Tyrosine metabolism in Yarrowia lipolytica
Subsystem of Genome-scale model of Yarrowia lipolytica W29 (yhong075-sketch/iyali26_gem), a genome-scale metabolic model of Yarrowia lipolytica. It holds 7 reactions and 10 genes.

- H2O + oxygen + Dopamine → ammonium + hydrogen peroxide + 3,4-Dihydroxyphenylacetaldehyde + H+_p+1 in the cytoplasm. 4-(2-Aminoethyl)-1,2-benzenediol:oxygen oxidoreductase(deaminating)(flavin-containing) (EC 1.4.3.-), encoded by YALI1_C25512g or YALI1_C31510g.
- H2O + NAD + 3,4-Dihydroxyphenylacetaldehyde → H+_p+1 + NADH + 3,4-Dihydroxyphenylacetate in the cytoplasm. 3,4-Dihydroxyphenylacetaldehyde:NAD+ oxidoreductase (EC 1.2.1.3, 1.2.1.5, 1.2.1.29, 1.2.1.39), encoded by YALI1_D10197g or YALI1_F06858g.
- S-adenosyl-L-methionine + 3,4-Dihydroxyphenylacetate → S-adenosyl-L-homocysteine + Homovanillate + H+_p+1 in the cytoplasm. S-Adenosyl-L-methionine:catechol O-methyltransferase (EC 2.1.1.6), encoded by YALI1_B04589g.
- S-adenosyl-L-methionine + 3,4-dihydroxyphenylethyleneglycol → S-adenosyl-L-homocysteine + 3-methoxy-4-hydroxyphenylethyleneglycol in the cytoplasm. S-Adenosyl-L-methionine:catechol O-methyltransferase (EC 2.1.1.6), encoded by YALI1_B04589g.
- NAD + 3,4-dihydroxyphenylethyleneglycol → H+_p+1 + NADH + 3,4-dihydroxymandelaldehyde in the cytoplasm. 3,4-dihydroxyphenylethyleneglycol:NAD+ oxidoreductase (EC 1.1.1.1, 1.1.1.284), encoded by COBRAProtein119 or YALI1_A16292g or YALI1_D33961g or COBRAProtein123 or YALI1_F13170g.
- H2O + NAD + 3,4-dihydroxymandelaldehyde → H+_p+1 + NADH + 3,4-dihydroxymandelate in the cytoplasm. 3,4-Dihydroxymandelaldehyde:NAD+ oxidoreductase (EC 1.2.1.3, 1.2.1.5), encoded by YALI1_D10197g or YALI1_F06858g.
- S-adenosyl-L-methionine + 3,4-dihydroxymandelate → S-adenosyl-L-homocysteine + 3-methoxy-4-hydroxymandelate in the cytoplasm. S-Adenosyl-L-methionine:catechol O-methyltransferase (EC 2.1.1.6), encoded by YALI1_B04589g.

Genes: YALI1_B04589g, YALI1_C25512g, YALI1_C31510g, YALI1_D10197g, YALI1_F06858g, COBRAProtein119, YALI1_A16292g, YALI1_D33961g, COBRAProtein123, YALI1_F13170g